Biosynthesis of cofactors - Pseudoalteromonas shioyasakiensis
KEGG pathway psho01240
Organism: Pseudoalteromonas shioyasakiensis (Prokaryotes > Bacteria > other Gammaproteobacteria > Pseudoalteromonas)
Derived from the reference map by orthology, which does not show that the pathway is active here.
Class: Pathway map

## Coenzyme A biosynthesis, pantothenate => CoA (module M00120, complete in this genome)
Step 1: Pantothenate => D-4'-Phosphopantothenate. ATP + Pantothenate <=> ADP + D-4'-Phosphopantothenate (R03018, EC 2.7.1.33). Catalysed by type III pantothenate kinase: KQ246_13330.
Step 2: D-4'-Phosphopantothenate => (R)-4'-Phosphopantothenoyl-L-cysteine. CTP + D-4'-Phosphopantothenate + L-Cysteine <=> CMP + Diphosphate + (R)-4'-Phosphopantothenoyl-L-cysteine (R04231, EC 6.3.2.5). Catalysed by phosphopantothenoylcysteine decarboxylase / phosphopantothenate---cysteine ligase: coaBC (KQ246_16990).
Step 3: (R)-4'-Phosphopantothenoyl-L-cysteine => Pantetheine 4'-phosphate. (R)-4'-Phosphopantothenoyl-L-cysteine <=> Pantetheine 4'-phosphate + CO2 (R03269, EC 4.1.1.36). Catalysed by phosphopantothenoylcysteine decarboxylase / phosphopantothenate---cysteine ligase: coaBC.
Step 4: Pantetheine 4'-phosphate => Dephospho-CoA. ATP + Pantetheine 4'-phosphate <=> Diphosphate + Dephospho-CoA (R03035, EC 2.7.7.3). Catalysed by pantetheine-phosphate adenylyltransferase: coaD (KQ246_11105).
Step 5: Dephospho-CoA => CoA. ATP + Dephospho-CoA <=> ADP + CoA (R00130, EC 2.7.1.24). Catalysed by dephospho-CoA kinase: coaE (KQ246_17340).

## Biotin biosynthesis, pimeloyl-ACP/CoA => biotin (module M00123, complete in this genome)
Step 1: Pimeloyl-[acyl-carrier protein] => 8-Amino-7-oxononanoate. Pimeloyl-[acyl-carrier protein] + L-Alanine <=> 8-Amino-7-oxononanoate + Acyl-carrier protein + CO2 (R10124, EC 2.3.1.47). Catalysed by 8-amino-7-oxononanoate synthase: KQ246_05325.
Step 2: New starting compound: Pimeloyl-CoA => 8-Amino-7-oxononanoate. Pimeloyl-CoA + L-Alanine <=> 8-Amino-7-oxononanoate + CoA + CO2 (R03210, EC 2.3.1.47). Catalysed by 8-amino-7-oxononanoate synthase: KQ246_05325.
Step 3: 8-Amino-7-oxononanoate => 7,8-Diaminononanoate. S-Adenosyl-L-methionine + 8-Amino-7-oxononanoate <=> S-Adenosyl-4-methylthio-2-oxobutanoate + 7,8-Diaminononanoate (R03231, EC 2.6.1.62). Catalysed by adenosylmethionine---8-amino-7-oxononanoate aminotransferase: bioA (KQ246_05315).
Step 4: 7,8-Diaminononanoate => Dethiobiotin. ATP + 7,8-Diaminononanoate + CO2 <=> ADP + Orthophosphate + Dethiobiotin (R03182, EC 6.3.3.3). Catalysed by dethiobiotin synthetase: bioD (KQ246_05335).
Step 5: Dethiobiotin => Biotin. Dethiobiotin + Sulfur donor + 2 S-Adenosyl-L-methionine + 2 e- + 2 H+ <=> Biotin + 2 L-Methionine + 2 5'-Deoxyadenosine (R01078, EC 2.8.1.6). Catalysed by biotin synthase: bioB (KQ246_05320).

## Lipoic acid biosynthesis, plants and bacteria, octanoyl-ACP => dihydrolipoyl-E2/H (module M00881, complete in this genome)
Step 1: Octanoyl-[acp] => [Lipoyl-carrier protein E2]-N6-octanoyl-L-lysine. Octanoyl-[acp] + Lipoyl-carrier protein E2 <=> [Lipoyl-carrier protein E2]-N6-octanoyl-L-lysine + Acyl-carrier protein (R12427, EC 2.3.1.181). Catalysed by lipoyl(octanoyl) transferase: lipB (KQ246_08050).
Step 2: [Lipoyl-carrier protein E2]-N6-octanoyl-L-lysine => Enzyme N6-(dihydrolipoyl)lysine. [Lipoyl-carrier protein E2]-N6-octanoyl-L-lysine + [Fe-S] cluster scaffold protein carrying a [4Fe-4S]2+ cluster + 2 S-Adenosyl-L-methionine + 2 Reduced [2Fe-2S] ferredoxin + 8 H+ <=> Enzyme N6-(dihydrolipoyl)lysine + [Fe-S] cluster scaffold protein + 2 Hydrogen sulfide + 4 Fe2+ + 2 L-Methionine + 2 5'-Deoxyadenosine + 2 Oxidized [2Fe-2S] ferredoxin (R12423, EC 2.8.1.8). Catalysed by lipoyl synthase: lipA (KQ246_08055).
Step 3: From the substrate of step 1: Octanoyl-[acp] => [Glycine cleavage system H]-N6-octanoyl-L-lysine. Octanoyl-[acp] + Glycine cleavage system H <=> [Glycine cleavage system H]-N6-octanoyl-L-lysine + Acyl-carrier protein (R12428, EC 2.3.1.181). Catalysed by lipoyl(octanoyl) transferase: lipB.
Step 4: [Glycine cleavage system H]-N6-octanoyl-L-lysine => Dihydrolipoylprotein. [Glycine cleavage system H]-N6-octanoyl-L-lysine + [Fe-S] cluster scaffold protein carrying a [4Fe-4S]2+ cluster + 2 S-Adenosyl-L-methionine + 2 Reduced [2Fe-2S] ferredoxin + 8 H+ <=> Dihydrolipoylprotein + [Fe-S] cluster scaffold protein + 2 Hydrogen sulfide + 4 Fe2+ + 2 L-Methionine + 2 5'-Deoxyadenosine + 2 Oxidized [2Fe-2S] ferredoxin (R12424, EC 2.8.1.8). Catalysed by lipoyl synthase: lipA.

## Heme biosynthesis, plants and bacteria, glutamate => heme (module M00121, partly present)
Step 1: L-Glutamate => L-Glutamyl-tRNA(Glu). Reaction R05578. No gene is listed for this step.
Step 2: L-Glutamyl-tRNA(Glu) => (S)-4-Amino-5-oxopentanoate. L-Glutamyl-tRNA(Glu) + NADPH + H+ <=> (S)-4-Amino-5-oxopentanoate + tRNA(Glu) + NADP+ (R04109, EC 1.2.1.70). Catalysed by glutamyl-tRNA reductase: hemA (KQ246_07865).
Step 3: (S)-4-Amino-5-oxopentanoate => 5-Aminolevulinate. Reaction R02272. No gene is listed for this step.
Step 4: 5-Aminolevulinate => Porphobilinogen. 2 5-Aminolevulinate <=> Porphobilinogen + 2 H2O (R00036, EC 4.2.1.24). Catalysed by porphobilinogen synthase: hemB (KQ246_13605).
Step 5: Porphobilinogen => Hydroxymethylbilane. 4 Porphobilinogen + H2O <=> Hydroxymethylbilane + 4 Ammonia (R00084, EC 2.5.1.61). Catalysed by hydroxymethylbilane synthase: hemC (KQ246_14920).
Step 6: Hydroxymethylbilane => Uroporphyrinogen III. Hydroxymethylbilane <=> Uroporphyrinogen III + H2O (R03165, EC 4.2.1.75). Catalysed by uroporphyrinogen III methyltransferase / synthase: KQ246_14925.
Step 7: Uroporphyrinogen III => Coproporphyrinogen III. Uroporphyrinogen III <=> Coproporphyrinogen III + 4 CO2 (R03197, EC 4.1.1.37). Catalysed by uroporphyrinogen decarboxylase: hemE (KQ246_13225).
Step 8: Coproporphyrinogen III => Protoporphyrinogen IX. Coproporphyrinogen III + Oxygen <=> Protoporphyrinogen IX + 2 CO2 + 2 H2O (R03220, EC 1.3.3.3). Catalysed by coproporphyrinogen III oxidase: hemF (KQ246_14495). Alternatively: Coproporphyrinogen III + 2 S-Adenosyl-L-methionine <=> Protoporphyrinogen IX + 2 CO2 + 2 L-Methionine + 2 5'-Deoxyadenosine (R06895, EC 1.3.98.3). Catalysed by oxygen-independent coproporphyrinogen III oxidase: hemN (KQ246_16085).
Step 9: Protoporphyrinogen IX => Protoporphyrin. Protoporphyrinogen IX + 3 Acceptor <=> Protoporphyrin + 3 Reduced acceptor (R12605, EC 1.3.99.-). Catalysed by protoporphyrinogen IX oxidase: KQ246_01195.
Step 10: Protoporphyrin => Heme. Protoporphyrin + Fe2+ <=> Heme + 2 H+ (R00310, EC 4.98.1.1). Catalysed by protoporphyrin/coproporphyrin ferrochelatase: hemH (KQ246_19555).

## Cobalamin biosynthesis, cobyrinate a,c-diamide => cobalamin (module M00122, partly present)
Step 1: Cob(II)yrinate a,c diamide => Adenosyl cobyrinate a,c diamide. 2 ATP + 2 Cob(II)yrinate a,c diamide + [Reduced NADPH---hemoprotein reductase] <=> 2 Triphosphate + 2 Adenosyl cobyrinate a,c diamide + [Oxidized NADPH---hemoprotein reductase] (R12184, EC 2.5.1.17). Catalysed by cob(I)alamin adenosyltransferase: cobO (KQ246_01080).
Step 2: Adenosyl cobyrinate a,c diamide => Adenosyl cobyrinate hexaamide. Reaction R05225. No gene is listed for this step.
Step 3: Adenosyl cobyrinate hexaamide => Adenosyl cobinamide. ATP + Adenosyl cobyrinate hexaamide + (R)-1-Aminopropan-2-ol <=> ADP + Orthophosphate + Adenosyl cobinamide (R07302, EC 6.3.1.10). Catalysed by adenosylcobinamide-phosphate synthase: ampE (KQ246_10140).
Step 4: Adenosyl cobinamide => Adenosyl cobinamide phosphate. Adenosyl cobinamide + ATP <=> Adenosyl cobinamide phosphate + ADP (R05221, EC 2.7.1.156). Catalysed by adenosylcobinamide kinase / adenosylcobinamide-phosphate guanylyltransferase: cobU (KQ246_01070). Alternatively: Adenosyl cobinamide + GTP <=> Adenosyl cobinamide phosphate + GDP (R06558, EC 2.7.1.156). Catalysed by adenosylcobinamide kinase / adenosylcobinamide-phosphate guanylyltransferase: cobU.
  Alternative to steps 3-4: Adenosyl cobyrinate hexaamide => Adenosyl cobinamide phosphate. Adenosyl cobyrinate hexaamide + D-1-Aminopropan-2-ol O-phosphate + ATP <=> Adenosyl cobinamide phosphate + ADP + Orthophosphate (R06529, EC 6.3.1.10). Catalysed by adenosylcobinamide-phosphate synthase: ampE.
Step 5: Adenosyl cobinamide phosphate => Adenosine-GDP-cobinamide. Adenosyl cobinamide phosphate + GTP <=> Adenosine-GDP-cobinamide + Diphosphate (R05222, EC 2.7.7.62). Catalysed by adenosylcobinamide kinase / adenosylcobinamide-phosphate guanylyltransferase: cobU.
Step 6: New starting compound: Dimethylbenzimidazole => N1-(5-Phospho-alpha-D-ribosyl)-5,6-dimethylbenzimidazole. Nicotinate D-ribonucleotide + Dimethylbenzimidazole <=> Nicotinate + N1-(5-Phospho-alpha-D-ribosyl)-5,6-dimethylbenzimidazole + H+ (R04148, EC 2.4.2.21). Catalysed by nicotinate-nucleotide--dimethylbenzimidazole phosphoribosyltransferase: cobT (KQ246_01060).
Step 7: N1-(5-Phospho-alpha-D-ribosyl)-5,6-dimethylbenzimidazole => alpha-Ribazole. N1-(5-Phospho-alpha-D-ribosyl)-5,6-dimethylbenzimidazole + H2O <=> alpha-Ribazole + Orthophosphate (R04594, EC 3.1.3.73). Catalysed by alpha-ribazole phosphatase: KQ246_01045.
Step 8: Adenosine-GDP-cobinamide + alpha-Ribazole => Cobamide coenzyme. Cobamide coenzyme + GMP <=> Adenosine-GDP-cobinamide + alpha-Ribazole (R05223, EC 2.7.8.26). Catalysed by adenosylcobinamide-GDP ribazoletransferase: KQ246_01065.

## Riboflavin biosynthesis, plants and bacteria, GTP => riboflavin/FMN/FAD (module M00125, partly present)
Step 1: GTP => 2,5-Diamino-6-(5-phospho-D-ribosylamino)pyrimidin-4(3H)-one. GTP + 4 H2O <=> Formate + 2,5-Diamino-6-(5-phospho-D-ribosylamino)pyrimidin-4(3H)-one + 2 Orthophosphate (R00425, EC 3.5.4.25). Catalysed by GTP cyclohydrolase II: KQ246_10220; 3,4-dihydroxy 2-butanone 4-phosphate synthase / GTP cyclohydrolase II: ribB (KQ246_00945).
Step 2: 2,5-Diamino-6-(5-phospho-D-ribosylamino)pyrimidin-4(3H)-one => 5-Amino-6-(5'-phosphoribosylamino)uracil. 2,5-Diamino-6-(5-phospho-D-ribosylamino)pyrimidin-4(3H)-one + H2O <=> 5-Amino-6-(5'-phosphoribosylamino)uracil + Ammonia (R03459, EC 3.5.4.26). Catalysed by diaminohydroxyphosphoribosylaminopyrimidine deaminase / 5-amino-6-(5-phosphoribosylamino)uracil reductase: ribD (KQ246_00935).
Step 3: 5-Amino-6-(5'-phosphoribosylamino)uracil => 5-Amino-6-(5'-phospho-D-ribitylamino)uracil. 5-Amino-6-(5'-phospho-D-ribitylamino)uracil + NADP+ <=> 5-Amino-6-(5'-phosphoribosylamino)uracil + NADPH + H+ (R03458, EC 1.1.1.193). Catalysed by diaminohydroxyphosphoribosylaminopyrimidine deaminase / 5-amino-6-(5-phosphoribosylamino)uracil reductase: ribD.
Step 4: 5-Amino-6-(5'-phospho-D-ribitylamino)uracil => 5-Amino-6-(1-D-ribitylamino)uracil. Reaction R07280. No gene is listed for this step.
Step 5: New starting compound: D-Ribulose 5-phosphate => L-3,4-Dihydroxybutan-2-one 4-phosphate. D-Ribulose 5-phosphate <=> L-3,4-Dihydroxybutan-2-one 4-phosphate + Formate (R07281, EC 4.1.99.12). Catalysed by 3,4-dihydroxy 2-butanone 4-phosphate synthase / GTP cyclohydrolase II: ribB.
Step 6: 5-Amino-6-(1-D-ribitylamino)uracil + L-3,4-Dihydroxybutan-2-one 4-phosphate => 6,7-Dimethyl-8-(D-ribityl)lumazine. 5-Amino-6-(1-D-ribitylamino)uracil + L-3,4-Dihydroxybutan-2-one 4-phosphate <=> 6,7-Dimethyl-8-(D-ribityl)lumazine + 2 H2O + Orthophosphate (R04457, EC 2.5.1.78). Catalysed by 6,7-dimethyl-8-ribityllumazine synthase: ribE (KQ246_00950).
Step 7: 6,7-Dimethyl-8-(D-ribityl)lumazine => Riboflavin. 2 6,7-Dimethyl-8-(D-ribityl)lumazine <=> Riboflavin + 5-Amino-6-(1-D-ribitylamino)uracil (R00066, EC 2.5.1.9). Catalysed by riboflavin synthase: KQ246_00940, KQ246_04945.
Step 8: Riboflavin => FMN. ATP + Riboflavin <=> ADP + FMN (R00549, EC 2.7.1.26). Catalysed by riboflavin kinase / FMN adenylyltransferase: ribF (KQ246_02910).
Step 9: FMN => FAD. ATP + FMN <=> Diphosphate + FAD (R00161, EC 2.7.7.2). Catalysed by riboflavin kinase / FMN adenylyltransferase: ribF.

## Pimeloyl-ACP biosynthesis, BioC-BioH pathway, malonyl-ACP => pimeloyl-ACP (module M00572, partly present)
Step 1: Malonyl-[acyl-carrier protein] => Malonyl-[acp] methyl ester. S-Adenosyl-L-methionine + Malonyl-[acyl-carrier protein] <=> S-Adenosyl-L-homocysteine + Malonyl-[acp] methyl ester (R09543, EC 2.1.1.197). Catalysed by malonyl-CoA O-methyltransferase: KQ246_05330.
Step 2: Malonyl-[acp] methyl ester => 3-Ketoglutaryl-[acp] methyl ester. Malonyl-[acp] methyl ester + Malonyl-[acyl-carrier protein] <=> 3-Ketoglutaryl-[acp] methyl ester + CO2 + Acyl-carrier protein (R10115, EC 2.3.1.179). Catalysed by 3-oxoacyl-[acyl-carrier-protein] synthase II: KQ246_20995.
Step 3: 3-Ketoglutaryl-[acp] methyl ester => 3-Hydroxyglutaryl-[acp] methyl ester. 3-Ketoglutaryl-[acp] methyl ester + NADPH + H+ <=> 3-Hydroxyglutaryl-[acp] methyl ester + NADP+ (R10116, EC 1.1.1.100). Catalysed by 3-oxoacyl-[acyl-carrier protein] reductase: KQ246_01965, fabG (KQ246_04825), KQ246_05690, fabG (KQ246_20990).
Step 4: 3-Hydroxyglutaryl-[acp] methyl ester => Enoylglutaryl-[acp] methyl ester. 3-Hydroxyglutaryl-[acp] methyl ester <=> Enoylglutaryl-[acp] methyl ester + H2O (R10117, EC 4.2.1.59). Catalysed by 3-hydroxyacyl-[acyl-carrier-protein] dehydratase: fabZ (KQ246_08730).
Step 5: Enoylglutaryl-[acp] methyl ester => Glutaryl-[acp] methyl ester. Reaction R10118. No gene is listed for this step.
Step 6: Glutaryl-[acp] methyl ester => 3-Ketopimeloyl-[acp] methyl ester. Glutaryl-[acp] methyl ester + Malonyl-[acyl-carrier protein] <=> 3-Ketopimeloyl-[acp] methyl ester + CO2 + Acyl-carrier protein (R10119, EC 2.3.1.179). Catalysed by 3-oxoacyl-[acyl-carrier-protein] synthase II: KQ246_20995.
Step 7: 3-Ketopimeloyl-[acp] methyl ester => 3-Hydroxypimeloyl-[acp] methyl ester. 3-Ketopimeloyl-[acp] methyl ester + NADPH + H+ <=> 3-Hydroxypimeloyl-[acp] methyl ester + NADP+ (R10120, EC 1.1.1.100). Catalysed by 3-oxoacyl-[acyl-carrier protein] reductase: KQ246_01965, fabG, KQ246_05690.
Step 8: 3-Hydroxypimeloyl-[acp] methyl ester => Enoylpimeloyl-[acp] methyl ester. 3-Hydroxypimeloyl-[acp] methyl ester <=> Enoylpimeloyl-[acp] methyl ester + H2O (R10121, EC 4.2.1.59). Catalysed by 3-hydroxyacyl-[acyl-carrier-protein] dehydratase: fabZ.
Step 9: Enoylpimeloyl-[acp] methyl ester => Pimeloyl-[acyl-carrier protein] methyl ester. Reaction R10122. No gene is listed for this step.
Step 10: Pimeloyl-[acyl-carrier protein] methyl ester => Pimeloyl-[acyl-carrier protein]. Pimeloyl-[acyl-carrier protein] methyl ester + H2O <=> Pimeloyl-[acyl-carrier protein] + Methanol (R09725, EC 3.1.1.85). Catalysed by pimeloyl-[acyl-carrier protein] methyl ester esterase: bioH (KQ246_12980).

## Siroheme biosynthesis, glutamyl-tRNA => siroheme (module M00846, partly present)
Step 1: L-Glutamyl-tRNA(Glu) => (S)-4-Amino-5-oxopentanoate. Reaction R04109 (hemA), as in step 2 of module M00121.
Step 2: (S)-4-Amino-5-oxopentanoate => 5-Aminolevulinate. Reaction R02272. No gene is listed for this step.
Step 3: 5-Aminolevulinate => Porphobilinogen. Reaction R00036 (hemB), as in step 4 of module M00121.
Step 4: Porphobilinogen => Hydroxymethylbilane. Reaction R00084 (hemC), as in step 5 of module M00121.
Step 5: Hydroxymethylbilane => Uroporphyrinogen III. Reaction R03165 (KQ246_14925), as in step 6 of module M00121.
Step 6: Uroporphyrinogen III => Precorrin 2. 2 S-Adenosyl-L-methionine + Uroporphyrinogen III <=> 2 S-Adenosyl-L-homocysteine + Precorrin 2 (R03194, EC 2.1.1.107). Catalysed by uroporphyrin-III C-methyltransferase / precorrin-2 dehydrogenase / sirohydrochlorin ferrochelatase: cysG (KQ246_15835); uroporphyrinogen III methyltransferase / synthase: KQ246_14925.
Step 7: Precorrin 2 => Sirohydrochlorin. Precorrin 2 + NAD+ <=> Sirohydrochlorin + NADH + H+ (R03947, EC 1.3.1.76). Catalysed by uroporphyrin-III C-methyltransferase / precorrin-2 dehydrogenase / sirohydrochlorin ferrochelatase: cysG.
Step 8: Sirohydrochlorin => Siroheme. Siroheme + 2 H+ <=> Fe2+ + Sirohydrochlorin (R02864, EC 4.99.1.4). Catalysed by uroporphyrin-III C-methyltransferase / precorrin-2 dehydrogenase / sirohydrochlorin ferrochelatase: cysG.

## Thiamine biosynthesis, prokaryotes, AIR (+ DXP/tyrosine) => TMP/TPP (module M00127, partly present)
Step 1: Sulfur-carrier protein => Adenylyl-[sulfur-carrier protein]. Reaction R07459. No gene is listed for this step.
Step 2: Adenylyl-[sulfur-carrier protein] => Thiocarboxy-[sulfur-carrier protein]. [Enzyme]-S-sulfanylcysteine + Adenylyl-[sulfur-carrier protein] + Reduced acceptor <=> AMP + Thiocarboxy-[sulfur-carrier protein] + [Enzyme]-cysteine + Acceptor (R07461, EC 2.8.1.4). Catalysed by tRNA uracil 4-sulfurtransferase: thiI (KQ246_11095).
Step 3: New starting compound: L-Tyrosine => Iminoglycine. Reaction R10246. No gene is listed for this step.
Step 4: 1-Deoxy-D-xylulose 5-phosphate + Iminoglycine + Thiocarboxy-[sulfur-carrier protein] => 2-[(2R,5Z)-2-Carboxy-4-methylthiazol-5(2H)-ylidene]ethyl phosphate. 1-Deoxy-D-xylulose 5-phosphate + Iminoglycine + Thiocarboxy-[sulfur-carrier protein] <=> 2-[(2R,5Z)-2-Carboxy-4-methylthiazol-5(2H)-ylidene]ethyl phosphate + Sulfur-carrier protein + 2 H2O (R10247, EC 2.8.1.10). Catalysed by thiazole synthase: KQ246_16265.
Step 5: 2-[(2R,5Z)-2-Carboxy-4-methylthiazol-5(2H)-ylidene]ethyl phosphate => 2-(2-Carboxy-4-methylthiazol-5-yl)ethyl phosphate. Reaction R09977. No gene is listed for this step.
Step 6: New starting compound: Aminoimidazole ribotide => 4-Amino-2-methyl-5-(phosphooxymethyl)pyrimidine. Aminoimidazole ribotide + S-Adenosyl-L-methionine <=> 4-Amino-2-methyl-5-(phosphooxymethyl)pyrimidine + 5'-Deoxyadenosine + L-Methionine + Formate + CO (R03472, EC 4.1.99.17). Catalysed by phosphomethylpyrimidine synthase: thiC (KQ246_16250).
Step 7: 4-Amino-2-methyl-5-(phosphooxymethyl)pyrimidine => 4-Amino-5-hydroxymethyl-2-methylpyrimidine diphosphate. ATP + 4-Amino-2-methyl-5-(phosphooxymethyl)pyrimidine <=> ADP + 4-Amino-5-hydroxymethyl-2-methylpyrimidine diphosphate (R04509, EC 2.7.4.7). Catalysed by hydroxymethylpyrimidine kinase / phosphomethylpyrimidine kinase / thiamine-phosphate diphosphorylase: thiE (KQ246_16270).
Step 8: 4-Amino-5-hydroxymethyl-2-methylpyrimidine diphosphate + 2-(2-Carboxy-4-methylthiazol-5-yl)ethyl phosphate => Thiamin monophosphate. 4-Amino-5-hydroxymethyl-2-methylpyrimidine diphosphate + 2-(2-Carboxy-4-methylthiazol-5-yl)ethyl phosphate <=> Thiamin monophosphate + Diphosphate + CO2 (R10712, EC 2.5.1.3). Catalysed by hydroxymethylpyrimidine kinase / phosphomethylpyrimidine kinase / thiamine-phosphate diphosphorylase: thiE.
Step 9: Thiamin monophosphate => Thiamin diphosphate. ATP + Thiamin monophosphate <=> ADP + Thiamin diphosphate (R00617, EC 2.7.4.16). Catalysed by thiamine-monophosphate kinase: thiL (KQ246_00960).

## De novo pyrimidine biosynthesis, glutamine (+ PRPP) => UMP (module M00051, partly present)
Step 1: L-Glutamine => Carbamoyl phosphate. 2 ATP + L-Glutamine + HCO3- + H2O <=> 2 ADP + Orthophosphate + L-Glutamate + Carbamoyl phosphate (R00575, EC 6.3.5.5). Catalysed by carbamoyl-phosphate synthase small subunit: carA (KQ246_06800).
Step 2: Carbamoyl phosphate => N-Carbamoyl-L-aspartate. Carbamoyl phosphate + L-Aspartate <=> Orthophosphate + N-Carbamoyl-L-aspartate (R01397, EC 2.1.3.2). Catalysed by aspartate carbamoyltransferase catalytic subunit: KQ246_01190.
Step 3: N-Carbamoyl-L-aspartate => (S)-Dihydroorotate. (S)-Dihydroorotate + H2O <=> N-Carbamoyl-L-aspartate (R01993, EC 3.5.2.3). Catalysed by dihydroorotase: pyrC (KQ246_07410), KQ246_19270.
Step 4: (S)-Dihydroorotate => Orotate. (S)-Dihydroorotate + Quinone <=> Orotate + Hydroquinone (R01868, EC 1.3.5.2). Catalysed by dihydroorotate dehydrogenase: pyrD (KQ246_06110).
Step 5: Orotate + 5-Phospho-alpha-D-ribose 1-diphosphate => Orotidine 5'-phosphate. Orotidine 5'-phosphate + Diphosphate <=> Orotate + 5-Phospho-alpha-D-ribose 1-diphosphate (R01870, EC 2.4.2.10). Catalysed by orotate phosphoribosyltransferase: pyrE (KQ246_17235).
Step 6: Orotidine 5'-phosphate => UMP. Orotidine 5'-phosphate <=> UMP + CO2 (R00965, EC 4.1.1.23). Catalysed by orotidine-5'-phosphate decarboxylase: pyrF (KQ246_05895).

## Ubiquinone biosynthesis, prokaryotes, chorismate (+ polyprenyl-PP) => ubiquinol (module M00117, partly present)
Step 1: Chorismate <=> 4-Hydroxybenzoate. 4-Hydroxybenzoate + Pyruvate <=> Chorismate (R01302, EC 4.1.3.40). Catalysed by chorismate lyase: KQ246_11260.
Step 2: 4-Hydroxybenzoate + all-trans-Polyprenyl diphosphate => 4-Hydroxy-3-polyprenylbenzoate. all-trans-Polyprenyl diphosphate + 4-Hydroxybenzoate <=> 4-Hydroxy-3-polyprenylbenzoate + Diphosphate (R05000, EC 2.5.1.39). Catalysed by 4-hydroxybenzoate polyprenyltransferase: ubiA (KQ246_11255).
Step 3: 4-Hydroxy-3-polyprenylbenzoate => 2-Polyprenylphenol. 2-Polyprenylphenol + CO2 <=> 4-Hydroxy-3-polyprenylbenzoate (R04985, EC 4.1.1.98). Catalysed by 4-hydroxy-3-polyprenylbenzoate decarboxylase: ubiD (KQ246_14955); flavin prenyltransferase: KQ246_11190.
Step 4: 2-Polyprenylphenol => 2-Polyprenyl-6-hydroxyphenol. Reaction R08768. No gene is listed for this step.
Step 5: 2-Polyprenyl-6-hydroxyphenol => 2-Polyprenyl-6-methoxyphenol. Reaction R08769. No gene is listed for this step.
Step 6: 2-Polyprenyl-6-methoxyphenol => 2-Methoxy-6-all-trans-polyprenyl-1,4-benzoquinol. 2-Polyprenyl-6-methoxyphenol + Oxygen <=> 2-Methoxy-6-all-trans-polyprenyl-1,4-benzoquinol + H2O (R12658, EC 1.14.13.-). Catalysed by 2-octaprenyl-6-methoxyphenol hydroxylase: ubiH (KQ246_10005).
Step 7: 2-Methoxy-6-all-trans-polyprenyl-1,4-benzoquinol => 5-Methoxy-2-methyl-3-(all-trans-polyprenyl)benzene-1,4-diol. S-Adenosyl-L-methionine + 2-Methoxy-6-all-trans-polyprenyl-1,4-benzoquinol <=> S-Adenosyl-L-homocysteine + 5-Methoxy-2-methyl-3-(all-trans-polyprenyl)benzene-1,4-diol (R09737, EC 2.1.1.201). Catalysed by demethylmenaquinone methyltransferase / 2-methoxy-6-polyprenyl-1,4-benzoquinol methylase: ubiE (KQ246_13560).
Step 8: 5-Methoxy-2-methyl-3-(all-trans-polyprenyl)benzene-1,4-diol => 3-Demethylubiquinol. 5-Methoxy-2-methyl-3-(all-trans-polyprenyl)benzene-1,4-diol + Reduced acceptor + Oxygen <=> 3-Demethylubiquinol + Acceptor + H2O (R12067, EC 1.14.99.60). Catalysed by 3-demethoxyubiquinol 3-hydroxylase: KQ246_07950.
Step 9: 3-Demethylubiquinol => Ubiquinol. Reaction R12657. No gene is listed for this step.

## Pyridoxal phosphate biosynthesis, erythrose-4P => pyridoxal-P (module M00124, partly present)
Step 1: D-Erythrose 4-phosphate <=> 4-Phospho-D-erythronate. Reaction R01825. No gene is listed for this step.
Step 2: 4-Phospho-D-erythronate <=> 2-Oxo-3-hydroxy-4-phosphobutanoate. 4-Phospho-D-erythronate + NAD+ <=> 2-Oxo-3-hydroxy-4-phosphobutanoate + NADH + H+ (R04210, EC 1.1.1.290). Catalysed by erythronate-4-phosphate dehydrogenase: KQ246_08080.
Step 3: 2-Oxo-3-hydroxy-4-phosphobutanoate <=> O-Phospho-4-hydroxy-L-threonine. O-Phospho-4-hydroxy-L-threonine + 2-Oxoglutarate <=> 2-Oxo-3-hydroxy-4-phosphobutanoate + L-Glutamate (R05085, EC 2.6.1.52). Catalysed by phosphoserine aminotransferase: serC (KQ246_05930).
Step 4: O-Phospho-4-hydroxy-L-threonine => 2-Amino-3-oxo-4-phosphonooxybutyrate. O-Phospho-4-hydroxy-L-threonine + NAD+ <=> 2-Amino-3-oxo-4-phosphonooxybutyrate + NADH + H+ (R05681, EC 1.1.1.262). Catalysed by 4-hydroxythreonine-4-phosphate dehydrogenase: pdxA (KQ246_00015).
Step 5: 2-Amino-3-oxo-4-phosphonooxybutyrate => 3-Amino-2-oxopropyl phosphate. 2-Amino-3-oxo-4-phosphonooxybutyrate <=> 3-Amino-2-oxopropyl phosphate + CO2 (R07406, EC 1.1.1.262). Catalysed by 4-hydroxythreonine-4-phosphate dehydrogenase: pdxA.
Step 6: 3-Amino-2-oxopropyl phosphate => Pyridoxine phosphate. 3-Amino-2-oxopropyl phosphate + 1-Deoxy-D-xylulose 5-phosphate <=> Pyridoxine phosphate + Orthophosphate + 2 H2O (R05838, EC 2.6.99.2). Catalysed by pyridoxine 5-phosphate synthase: pdxJ (KQ246_01590).
Step 7: Pyridoxine phosphate => Pyridoxal phosphate. Pyridoxine phosphate + Oxygen <=> Hydrogen peroxide + Pyridoxal phosphate (R00278, EC 1.4.3.5). Catalysed by pyridoxamine 5'-phosphate oxidase: pdxH (KQ246_10440).

## Tetrahydrofolate biosynthesis, mediated by ribA and trpF, GTP => THF (module M00840, partly present)
Step 1: GTP => 2,5-Diamino-6-(5-phospho-D-ribosylamino)pyrimidin-4(3H)-one. Reaction R00425 (KQ246_10220, ribB), as in step 1 of module M00125.
Step 2: 2,5-Diamino-6-(5-phospho-D-ribosylamino)pyrimidin-4(3H)-one => Dihydroneopterin phosphate. Reaction R11072. No gene is listed for this step.
Step 3: Dihydroneopterin phosphate => 7,8-Dihydroneopterin. Reaction R04621. No gene is listed for this step.
Step 4: 7,8-Dihydroneopterin => 6-(Hydroxymethyl)-7,8-dihydropterin. 7,8-Dihydroneopterin <=> Glycolaldehyde + 6-(Hydroxymethyl)-7,8-dihydropterin (R03504, EC 4.1.2.25). Catalysed by 7,8-dihydroneopterin aldolase/epimerase/oxygenase: folB (KQ246_11210).
Step 5: 6-(Hydroxymethyl)-7,8-dihydropterin => 6-Hydroxymethyl-7,8-dihydropterin diphosphate. ATP + 6-(Hydroxymethyl)-7,8-dihydropterin <=> AMP + 6-Hydroxymethyl-7,8-dihydropterin diphosphate (R03503, EC 2.7.6.3). Catalysed by 2-amino-4-hydroxy-6-hydroxymethyldihydropteridine diphosphokinase: folK (KQ246_10730), folK (KQ246_11205).
Step 6: From the product of step 4: 6-(Hydroxymethyl)-7,8-dihydropterin => Dihydropteroate. Reaction R03066. No gene is listed for this step.
Step 7: From the product of step 5: 6-Hydroxymethyl-7,8-dihydropterin diphosphate => Dihydropteroate. Reaction R03067. No gene is listed for this step.
Step 8: Dihydropteroate => Dihydrofolate. ATP + Dihydropteroate + L-Glutamate <=> ADP + Orthophosphate + Dihydrofolate (R02237, EC 6.3.2.12, 6.3.2.17). Catalysed by dihydrofolate synthase / folylpolyglutamate synthase: folC (KQ246_02640).
Step 9: Dihydrofolate <=> Tetrahydrofolate. Tetrahydrofolate + NAD+ <=> Dihydrofolate + NADH + H+ (R00936, EC 1.5.1.3). Catalysed by dihydrofolate reductase: folA (KQ246_17450). Alternatively: Tetrahydrofolate + NADP+ <=> Dihydrofolate + NADPH + H+ (R00939, EC 1.5.1.3). Catalysed by dihydrofolate reductase: folA.

## Pantothenate biosynthesis, valine/L-aspartate => pantothenate (module M00119, partly present)
Step 1: L-Valine <=> 3-Methyl-2-oxobutanoic acid. L-Valine + 2-Oxoglutarate <=> 3-Methyl-2-oxobutanoic acid + L-Glutamate (R01214, EC 2.6.1.42). Catalysed by branched-chain amino acid aminotransferase: KQ246_04515.
Step 2: 3-Methyl-2-oxobutanoic acid => 2-Dehydropantoate. 5,10-Methylenetetrahydrofolate + 3-Methyl-2-oxobutanoic acid + H2O <=> Tetrahydrofolate + 2-Dehydropantoate (R01226, EC 2.1.2.11). Catalysed by 3-methyl-2-oxobutanoate hydroxymethyltransferase: panB (KQ246_10735).
Step 3: 2-Dehydropantoate => (R)-Pantoate. (R)-Pantoate + NADP+ <=> 2-Dehydropantoate + NADPH + H+ (R02472, EC 1.1.1.169). Catalysed by 2-dehydropantoate 2-reductase: KQ246_11090.
Step 4: New starting compound: L-Aspartate => beta-Alanine. Reaction R00489. No gene is listed for this step.
Step 5: (R)-Pantoate + beta-Alanine => Pantothenate. ATP + (R)-Pantoate + beta-Alanine <=> AMP + Diphosphate + Pantothenate (R02473, EC 6.3.2.1). Catalysed by pantoate--beta-alanine ligase: panC (KQ246_10740).

## C1-unit interconversion, prokaryotes (module M00140, partly present)
Step 1: Tetrahydrofolate => 5,10-Methylenetetrahydrofolate. 5,10-Methylenetetrahydrofolate + Glycine + H2O <=> Tetrahydrofolate + L-Serine (R00945, EC 2.1.2.1). Catalysed by glycine hydroxymethyltransferase: KQ246_00925.
Step 2: 5,10-Methylenetetrahydrofolate <=> 5,10-Methenyltetrahydrofolate. 5,10-Methylenetetrahydrofolate + NADP+ <=> 5,10-Methenyltetrahydrofolate + NADPH (R01220, EC 1.5.1.5). Catalysed by methylenetetrahydrofolate dehydrogenase (NADP+) / methenyltetrahydrofolate cyclohydrolase: folD (KQ246_09155).
Step 3: 5,10-Methenyltetrahydrofolate <=> 10-Formyltetrahydrofolate. 5,10-Methenyltetrahydrofolate + H2O <=> 10-Formyltetrahydrofolate + H+ (R01655, EC 3.5.4.9). Catalysed by methylenetetrahydrofolate dehydrogenase (NADP+) / methenyltetrahydrofolate cyclohydrolase: folD.
Step 4: 10-Formyltetrahydrofolate => Tetrahydrofolate. Reaction R00943. No gene is listed for this step.

## NAD biosynthesis, aspartate => quinolinate => NAD (module M00115, partly present)
Step 1: L-Aspartate => Iminoaspartate. L-Aspartate + Oxygen <=> Iminoaspartate + Hydrogen peroxide (R00481, EC 1.4.3.16). Catalysed by L-aspartate oxidase: nadB (KQ246_01540).
Step 2: Iminoaspartate => Quinolinate. Quinolinate + 2 H2O + Orthophosphate <=> Iminoaspartate + Glycerone phosphate (R04292, EC 2.5.1.72). Catalysed by quinolinate synthase: nadA (KQ246_04405).
Step 3: Quinolinate => Nicotinate D-ribonucleotide. Reaction R03348. No gene is listed for this step.
Step 4: Nicotinate D-ribonucleotide => Deamino-NAD+. ATP + Nicotinate D-ribonucleotide <=> Diphosphate + Deamino-NAD+ (R03005, EC 2.7.7.18). Catalysed by nicotinate-nucleotide adenylyltransferase: nadD (KQ246_08010).
Step 5: Deamino-NAD+ => NAD+. Reaction R00189 or R00257. No gene is listed for this step.

## Adenine ribonucleotide biosynthesis, IMP => ADP,ATP (module M00049, partly present)
Step 1: IMP => N6-(1,2-Dicarboxyethyl)-AMP. Reaction R01135. No gene is listed for this step.
Step 2: N6-(1,2-Dicarboxyethyl)-AMP => AMP. N6-(1,2-Dicarboxyethyl)-AMP <=> Fumarate + AMP (R01083, EC 4.3.2.2). Catalysed by adenylosuccinate lyase: purB (KQ246_06235).
Step 3: AMP => ADP. ATP + AMP <=> 2 ADP (R00127, EC 2.7.4.3). Catalysed by adenylate kinase: adk (KQ246_06975).
Step 4: ADP => ATP. Reaction R00331. No gene is listed for this step.

## Further reactions
  1,4-Dihydroxy-2-naphthoyl-CoA => 1,4-Dihydroxy-2-naphthoate. 1,4-Dihydroxy-2-naphthoyl-CoA + H2O <=> 1,4-Dihydroxy-2-naphthoate + CoA (R07262, EC 3.1.2.28). Catalysed by 1,4-dihydroxy-2-naphthoyl-CoA hydrolase: KQ246_13115.
  Demethylmenaquinol => Menaquinol. Demethylmenaquinol + S-Adenosyl-L-methionine <=> Menaquinol + S-Adenosyl-L-homocysteine (R09736, EC 2.1.1.163). Catalysed by demethylmenaquinone methyltransferase / 2-methoxy-6-polyprenyl-1,4-benzoquinol methylase: ubiE.
  Coproporphyrin III => Fe-coproporphyrin III. Fe-coproporphyrin III + 2 H+ <=> Coproporphyrin III + Fe2+ (R11329, EC 4.99.1.9). Catalysed by protoporphyrin/coproporphyrin ferrochelatase: hemH.
  3-Hydroxy-L-kynurenine => 3-Hydroxyanthranilate. 3-Hydroxy-L-kynurenine + H2O <=> 3-Hydroxyanthranilate + L-Alanine (R02668, EC 3.7.1.3). Catalysed by kynureninase: KQ246_14645.
  D-Glucose 1-phosphate => UDP-glucose. UTP + D-Glucose 1-phosphate <=> Diphosphate + UDP-glucose (R00289, EC 2.7.7.9). Catalysed by UTP--glucose-1-phosphate uridylyltransferase: galU (KQ246_01665), galU (KQ246_12205).
  Thiamin monophosphate => Thiamine. Thiamin monophosphate + H2O <=> Thiamine + Orthophosphate (R02135, EC 3.1.3.1). Catalysed by alkaline phosphatase: KQ246_15935, KQ246_17785.
  8-Amino-7-(carboxyamino)nonanoate => Dethiobiotin. 8-Amino-7-(carboxyamino)nonanoate + ATP <=> Dethiobiotin + ADP + Orthophosphate (R12934, EC 6.3.3.3). Catalysed by dethiobiotin synthetase: bioD.
  UMP <=> UDP. ATP + UMP <=> ADP + UDP (R00158, EC 2.7.4.22). Catalysed by uridylate kinase: pyrH (KQ246_08775).
  gamma-L-Glutamyl-L-cysteine => Glutathione. ATP + gamma-L-Glutamyl-L-cysteine + Glycine <=> ADP + Orthophosphate + Glutathione (R00497, EC 6.3.2.3). Catalysed by glutathione synthase: gshB (KQ246_00480).
  7,8-Dihydroneopterin 3'-triphosphate => 7,8-Dihydroneopterin. 7,8-Dihydroneopterin 3'-triphosphate + 3 H2O <=> 7,8-Dihydroneopterin + 3 Orthophosphate (R04620, EC 3.1.3.1). Catalysed by alkaline phosphatase: KQ246_15935, KQ246_17785; alkaline phosphatase D: KQ246_04460, KQ246_15410.
  4-Amino-4-deoxychorismate => 4-Aminobenzoate. 4-Amino-4-deoxychorismate <=> 4-Aminobenzoate + Pyruvate (R05553, EC 4.1.3.38). Catalysed by 4-amino-4-deoxychorismate lyase: pabC (KQ246_04840).
  Phylloquinone => Phylloquinol. Phylloquinone + NADH + H+ <=> Phylloquinol + NAD+ (R03816, EC 1.6.5.2). Catalysed by NAD(P)H dehydrogenase (quinone): wrbA (KQ246_03085).
  Heme => Heme O. Heme + H2O + trans,trans-Farnesyl diphosphate <=> Heme O + Diphosphate (R07411, EC 2.5.1.141). Catalysed by heme o synthase: cyoE (KQ246_01345), cyoE (KQ246_13065).
  Heme O => Heme A. Heme O + H2O + 2 Acceptor <=> Heme A + 2 Reduced acceptor (R07412, EC 1.17.99.9). Catalysed by heme a synthase: KQ246_13070.
  GTP => 7,8-Dihydroneopterin 3'-triphosphate. GTP + H2O <=> 7,8-Dihydroneopterin 3'-triphosphate + Formate (R00424, EC 3.5.4.16). Catalysed by GTP cyclohydrolase IA: folE (KQ246_14785); GTP cyclohydrolase IB: KQ246_10125, KQ246_19275.
  4-Methyl-5-(2-phosphooxyethyl)thiazole + 4-Amino-5-hydroxymethyl-2-methylpyrimidine diphosphate => Thiamin monophosphate. 4-Amino-5-hydroxymethyl-2-methylpyrimidine diphosphate + 4-Methyl-5-(2-phosphooxyethyl)thiazole <=> Diphosphate + Thiamin monophosphate (R03223, EC 2.5.1.3). Catalysed by hydroxymethylpyrimidine kinase / phosphomethylpyrimidine kinase / thiamine-phosphate diphosphorylase: thiE.
  Menaquinone => Menaquinol. Menaquinone + H+ + NADH <=> Menaquinol + NAD+ (R02964, EC 1.6.5.2). Catalysed by NAD(P)H dehydrogenase (quinone): wrbA.
  NAD+ => NADP+. ATP + NAD+ <=> ADP + NADP+ (R00104, EC 2.7.1.23). Catalysed by NAD+ kinase: nadK (KQ246_06840).
  Dihydrofolate <=> Folate. Dihydrofolate + NAD+ <=> Folate + NADH + H+ (R02235, EC 1.5.1.3). Catalysed by dihydrofolate reductase: folA.
  Folate => Tetrahydrofolate. Tetrahydrofolate + 2 NAD+ <=> Folate + 2 NADH + 2 H+ (R00937, EC 1.5.1.3). Catalysed by dihydrofolate reductase: folA.
  Tetrahydrofolate <=> THF-L-glutamate. ATP + Tetrahydrofolate + L-Glutamate <=> ADP + Orthophosphate + THF-L-glutamate (R00942, EC 6.3.2.17). Catalysed by dihydrofolate synthase / folylpolyglutamate synthase: folC.
  Folate => Tetrahydrofolate. Tetrahydrofolate + 2 NADP+ <=> Folate + 2 NADPH + 2 H+ (R00940, EC 1.5.1.3). Catalysed by dihydrofolate reductase: folA.
  Dihydrofolate <=> Folate. Dihydrofolate + NADP+ <=> Folate + NADPH + H+ (R02236, EC 1.5.1.3). Catalysed by dihydrofolate reductase: folA.
  4-Amino-5-hydroxymethyl-2-methylpyrimidine => 4-Amino-2-methyl-5-(phosphooxymethyl)pyrimidine. ATP + 4-Amino-5-hydroxymethyl-2-methylpyrimidine <=> ADP + 4-Amino-2-methyl-5-(phosphooxymethyl)pyrimidine (R03471, EC 2.7.1.49). Catalysed by hydroxymethylpyrimidine kinase / phosphomethylpyrimidine kinase / thiamine-phosphate diphosphorylase: thiE.
  Enzyme N6-(dihydrolipoyl)lysine <=> Enzyme N6-(lipoyl)lysine. Enzyme N6-(dihydrolipoyl)lysine + NAD+ <=> Enzyme N6-(lipoyl)lysine + NADH + H+ (R07618, EC 1.8.1.4). Catalysed by dihydrolipoyl dehydrogenase: lpdA (KQ246_17390).
  L-Methionine => S-Adenosyl-L-methionine. Orthophosphate + Diphosphate + S-Adenosyl-L-methionine <=> ATP + L-Methionine + H2O (R00177, EC 2.5.1.6). Catalysed by S-adenosylmethionine synthetase: metK (KQ246_10975).
  Cob(I)alamin => Cobamide coenzyme. ATP + Cob(I)alamin <=> Triphosphate + Cobamide coenzyme (R01492, EC 2.5.1.17). Catalysed by cob(I)alamin adenosyltransferase: cobO.
  3-(4-Hydroxyphenyl)pyruvate => Homogentisate. 3-(4-Hydroxyphenyl)pyruvate + Oxygen <=> Homogentisate + CO2 (R02521, EC 1.13.11.27). Catalysed by 4-hydroxyphenylpyruvate dioxygenase: hppD (KQ246_02735).
  L-Cysteine => [Enzyme]-S-sulfanylcysteine. [Enzyme]-cysteine + L-Cysteine <=> [Enzyme]-S-sulfanylcysteine + L-Alanine (R07460, EC 2.8.1.7). Catalysed by cysteine desulfurase: KQ246_12460.
  7,8-Dihydrobiopterin => Tetrahydrobiopterin. Tetrahydrobiopterin + NADP+ <=> 7,8-Dihydrobiopterin + NADPH + H+ (R11765, EC 1.5.1.3). Catalysed by dihydrofolate reductase: folA.
  THF-polyglutamate <=> THF-polyglutamate. ATP + THF-polyglutamate(n) + L-Glutamate <=> ADP + Orthophosphate + THF-polyglutamate(n+1) (R04241, EC 6.3.2.17). Catalysed by dihydrofolate synthase / folylpolyglutamate synthase: folC.

## Modules complete in this genome
  Coenzyme A biosynthesis, pantothenate => CoA (M00120)
  Biotin biosynthesis, pimeloyl-ACP/CoA => biotin (M00123)
  Lipoic acid biosynthesis, plants and bacteria, octanoyl-ACP => dihydrolipoyl-E2/H (M00881)
